Alanine, aspartate and glutamate metabolism in an organism or community that the file does not name
Subsystem of initial_model (xw685813-arch/ecixeh674), a genome-scale metabolic model of an organism or community that the file does not name. It holds 14 reactions and 22 genes.
The model file names no subsystems; reactions are grouped by the subsystem or pathway that their identifiers have in BiGG, VMH, KEGG or MetaCyc, so a group may be only a fragment of its pathway.

1. L-Aspartic acid:oxygen oxidoreductase (deaminating) (rxn00262_c0), EC 1.4.3.16, 1.4.3.2
   H2O + O2 + L-Aspartate → NH3 + H2O2 + Oxaloacetate  (cytosol)
   Genes: Y3.CDS.49

2. L-Aspartate:2-oxoglutarate aminotransferase (rxn00260_c0), EC 2.6.1.1
   2-Oxoglutarate + L-Aspartate ⇌ L-Glutamate + Oxaloacetate  (cytosol)
   Genes: (Y3.CDS.2094 and Y3.CDS.2649 and Y3.CDS.2098) or (Y3.CDS.294 and Y3.CDS.715) or Y3.CDS.2700

3. L-glutamine:D-fructose-6-phosphate isomerase (deaminating) (rxn00555_c0), EC 2.6.1.16
   L-Glutamine + D-fructose-6-phosphate ⇌ L-Glutamate + D-Glucosamine phosphate  (cytosol)
   Genes: Y3.CDS.507

4. L-Glutamate:ammonia ligase (ADP-forming) (rxn00187_c0), EC 6.3.1.2
   ATP + NH3 + L-Glutamate → ADP + Phosphate + L-Glutamine + H+  (cytosol)
   Genes: Y3.CDS.1353 or Y3.CDS.476

5. L-aspartate:L-glutamine amido-ligase (AMP-forming) (rxn00416_c0), EC 6.3.5.4
   H2O + ATP + L-Aspartate + L-Glutamine → PPi + AMP + L-Glutamate + 2 H+ + L-Asparagine  (cytosol)
   Genes: Y3.CDS.1412

6. L-Glutamate:NADP+ oxidoreductase (deaminating) (rxn00184_c0), EC 1.4.1.4, 1.4.1.3
   H2O + NADP + L-Glutamate ⇌ NADPH + NH3 + 2-Oxoglutarate + H+  (cytosol)
   Genes: (Y3.CDS.3215 and Y3.CDS.2754) or Y3.CDS.3214

7. L-Glutamate:NADP+ oxidoreductase (transaminating) (rxn00085_c0), EC 1.4.1.13
   NADP + 2 L-Glutamate ⇌ NADPH + 2-Oxoglutarate + L-Glutamine + H+  (cytosol)
   Genes: Y3.CDS.3214 and Y3.CDS.3215 and Y3.CDS.2754

8. L-Glutamine amidohydrolase (rxn00189_c0), EC 3.5.1.38, 6.3.5.4, 6.3.5.5, 3.5.1.2
   H2O + L-Glutamine → NH3 + L-Glutamate  (cytosol)
   Genes: Y3.CDS.2353 or Y3.CDS.21 or Y3.CDS.20

9. L-glutamate 1-carboxy-lyase (4-aminobutanoate-forming) (rxn00194_c0), EC 4.1.1.15
   L-Glutamate + H+ → CO2 + GABA  (cytosol)
   Genes: Y3.CDS.917

10. Carbon-dioxide:ammonia ligase (ADP-forming,carbamate-phosphorylating) (rxn00113_c0), EC 6.3.4.16
   H2O + 2 ATP + CO2 + NH3 → 2 ADP + Phosphate + 3 H+ + Carbamoylphosphate  (cytosol)
   Genes: Y3.CDS.1998

11. L-Citrulline:L-aspartate ligase (AMP-forming) (rxn01434_c0), EC 6.3.4.5
   ATP + L-Aspartate + Citrulline → PPi + AMP + 2 H+ + L-Argininosuccinate  (cytosol)
   Genes: Y3.CDS.179

12. 2-(Nomega-L-arginino)succinate arginine-lyase (fumarate-forming) (rxn00802_c0), EC 4.3.2.1
   L-Argininosuccinate ⇌ L-Arginine + Fumarate  (cytosol)
   Genes: Y3.CDS.178

13. L-Aspartate ammonia-lyase (rxn00347_c0), EC 3.5.1.38, 4.3.1.1
   L-Aspartate ⇌ NH3 + Fumarate  (cytosol)
   Genes: Y3.CDS.61

14. L-Alanine:NAD+ oxidoreductase (deaminating) (rxn00278_c0), EC 1.4.1.1
   H2O + NAD + L-Alanine ⇌ NADH + NH3 + Pyruvate + H+  (cytosol)

Genes: Y3.CDS.49, Y3.CDS.1412, Y3.CDS.178, Y3.CDS.507, Y3.CDS.1353, Y3.CDS.476, Y3.CDS.1998, Y3.CDS.2353, Y3.CDS.21, Y3.CDS.20, Y3.CDS.3215, Y3.CDS.2754, Y3.CDS.3214, Y3.CDS.2094, Y3.CDS.2649, Y3.CDS.2098, Y3.CDS.294, Y3.CDS.715, Y3.CDS.2700, Y3.CDS.917, Y3.CDS.179, Y3.CDS.61